iPfu, Genome-scale metabolic model of Pyrococcus furiosus Strain DSM 3638 (zhanglab/GEM-iPfu): "Vitamins Cofactor Biosynthesis"
Organism: an organism or community that the file does not name
21 reactions and 17 genes.

reaction | equation | compartment | EC | gene rule | PMID
ATP:FMN adenylyltransferase | ATP + FMN -> Diphosphate + Flavin adenine dinucleotide oxidized (FAD) | cytosol | 2.7.7.2 | PF1116 | -
Glycerone phosphate phosphohydrolase | H2O + Dihydroxyacetone phosphate (DHAP) <-> Phosphate + Dihydroxyacetone | cytosol | 3.1.3.1, 3.1.3.2 | PF1004 | -
5-amino-1-(5-phospho-D-ribosyl)imidazole formate-lyase (decarboxylating, 4-amino-2-methyl-5-phosphomethylpyrimidine-forming) | S-Adenosyl-L-methionine (SAM) + 5-amino-1-(5-phospho-D-ribosyl)imidazole -> Formate (For) + L-Methionine (Met-L) + CO + 4-Amino-2-methyl-5-phosphomethylpyrimidine + 5'-Deoxyadenosine | cytosol | 4.1.99.17 | PF1531 | 18953358, 24014032
2-Amino-4-hydroxy-6-(erythro-1,2,3-trihydroxypropyl) dihydropteridine triphosphate phosphohydrolase (alkaline optimum) | 3 H2O + 7,8-Dihydroneopterin 3'-triphosphate (H2NTP) <-> 3 Phosphate + 7,8-Dihydroneopterin (H2Neo) | cytosol | 3.1.3.1 | PF1004 | -
O-Phospho-4-hydroxy-L-threonine:2-oxoglutarate aminotransferase | 2-Oxoglutarate (Akg) + O-Phospho-4-hydroxy-L-threonine <-> L-Glutamic acid (Glu-L) + 2-Oxo-3-hydroxy-4-phosphobutanoate | cytosol | 2.6.1.52 | PF1472 | 17071763
adenosylcobyric acid synthase (glutamine-hydrolysing) | 4 H2O + 4 ATP + 4 L-Glutamine (Gln-L) + Adenosyl cobyrinate diamide <-> 4 ADP + 4 Phosphate + 4 L-Glutamic acid (Glu-L) + adenosyl-cobyric acid | cytosol | 6.3.5.10 | PF0301 | -
Thiamine thiazole synthase | NAD + L-Glycine (Gly-L) + Hydrogen sulfide <-> 3 H2O + Proton (H+) + Nicotinamide + ADP-5-ethyl-4-methylthiazole-2-carboxylate | cytosol | 2.4.2.59 | PF1530 | -
ATP:cob(I)yrinic acid-a,c-diamide Cobeta-adenosyltransferase | ATP + Proton (H+) + Cob(I)yrinate a,c diamide <-> Inorganic triphosphate + Adenosyl cobyrinate diamide | cytosol | 2.5.1.17 | PF2038 | -
ATP:cobinamide Cobeta-adenosyltransferase | ATP + Proton (H+) + Cobinamide <-> Inorganic triphosphate + Adenosyl cobinamide | cytosol | 2.5.1.17 | PF2038 | -
cob(I)alamin-HBI adenosyltransferase | ATP + Proton (H+) + Cob(I)alamin-HBI <-> Inorganic triphosphate + Adenosylcobalamin-HBI | cytosol | - | PF2038 | -
Adenosylcobalamin 5-phosphate synthase | Adenosine-GDP-cobinamide + N1-(alpha-D-ribosyl)-5-hydroxybenzimidazole <-> Proton (H+) + GMP + Adenosylcobalamin-HBI | cytosol | - | PF0299 | 9012808
Nicotinate-nucleotide 5-hydroxybenzimidazole phosphoribosyltransferase | Nicotinate D-ribonucleotide + 5-hydroxybenzimidazole <-> Proton (H+) + Nicotinate + N1-(5-Phospho-alpha-D-ribosyl)-5-hydroxybenzimidazole | cytosol | - | PF0303 | -
alpha-ribazole 5-phosphate phosphatase | H2O + N1-(5-Phospho-alpha-D-ribosyl)-5-hydroxybenzimidazole <-> Phosphate + N1-(alpha-D-ribosyl)-5-hydroxybenzimidazole | cytosol | - | PF0294 | -
adenosylcobinamide amidohydrolase | H2O + Adenosyl cobinamide -> (R)-1-Aminopropan-2-ol + adenosyl-cobyric acid | cytosol | 3.5.1.90 | PF0305 | -
nudix hydrolase (no gene) | H2O + ADP-5-ethyl-4-methylthiazole-2-carboxylate <-> AMP + 2-(2-Carboxy-4-methylthiazol-5-yl)ethyl phosphate | cytosol | - | - | -
aminopropanol phosphorylase | ATP + 1-Aminopropan-2-ol <-> ADP + D-1-Aminopropan-2-ol O-phosphate | cytosol | - | PF0294 | -
thiazole phosphate synthesis | ATP + L-Tyrosine (Tyr-L) + L-Cysteine (Cys-L) + 1-deoxy-D-xylulose 5-phosphate <-> H2O + CO2 + Diphosphate + AMP + L-Alanine (Ala-L) + 4-Methyl-5-(2-phosphoethyl)-thiazole + 4-Hydroxy-benzyl alcohol | cytosol | - | PF1487 and PF0009 and PF0164 | -
Thiamin diphosphate phosphohydrolase | H2O + Thiamine diphosphate <-> Phosphate + Thiamin monophosphate | cytosol | 3.6.1.15 | PF0501 | -
ATP:thiamin-phosphate phosphotransferase | ATP + Thiamin monophosphate -> ADP + Thiamine diphosphate | cytosol | 2.7.4.16 | PF1877 | -
ADP:thiamin-diphosphate phosphotransferase | ADP + Thiamine diphosphate <-> AMP + Thiamin triphosphate | cytosol | 2.7.4.3 | PF1800 | -
thiamin monophosphate phosphohydrolase | H2O + Thiamin monophosphate <-> Phosphate + Thiamine | cytosol | 3.1.3.1, 3.1.3.2, 3.1.3.100 | PF1004 | -